One subsystem of Lactobacillus jensenii 115-3-CHN (Tjmoutinho/Lactobacillus), a genome-scale metabolic model of Lactobacillus jensenii: 7 reactions and 7 genes.
The model file names no subsystems; reactions are grouped by the subsystem or pathway that their identifiers have in BiGG, VMH, KEGG or MetaCyc, so a group may be only a fragment of its pathway.

reaction | equation | compartment | EC | gene rule | PMID
ATP:6-deoxy-L-galactose 1-phosphotransferase | ATP + L-Fucose <=> ADP + H+ + L-Fucose 1-phosphate | cytosol | 2.7.1.52 | 575605_._3_._peg_._1399 | -
ATP:D-fructose 1-phosphotransferase | ATP + D-Fructose <=> ADP + H+ + D-fructose-1-phosphate | cytosol | 2.7.1.3 | 575605_._3_._peg_._1373 | -
ATP:D-fructose-1-phosphate 6-phosphotransferase | ATP + D-fructose-1-phosphate <=> ADP + H+ + D-fructose-1,6-bisphosphate | cytosol | 2.7.1.56 | 575605_._3_._peg_._1399 or 575605_._3_._peg_._499 | -
D-Fructose 1-phosphate D-glyceraldehyde-3-phosphate-lyase | D-fructose-1-phosphate <=> Glycerone-phosphate + D-Glyceraldehyde | cytosol | 4.1.2.13 | 575605_._3_._peg_._1324 | -
L-Rhamnulose-1-phosphate lactaldehyde-lyase | L-Rhamnulose 1-phosphate <=> Glycerone-phosphate + L-Lactaldehyde | cytosol | 4.1.2.19 | 575605_._3_._peg_._528 | -
ATP:D-glyceraldehyde 3-phosphotransferase | ATP + D-Glyceraldehyde <=> ADP + H+ + Glyceraldehyde3-phosphate | cytosol | 2.7.1.28 | 575605_._3_._peg_._1 | -
D-Mannose 6-phosphate 1,6-phosphomutase | D-mannose-6-phosphate <=> D-Mannose1-phosphate | cytosol | 5.4.2.8 | 575605_._3_._peg_._450 | -

Subsystem: Fructose and mannose metabolism